Methane metabolism in Helicobacter pylori PeCan18
Subsystem of 1163742.3 (emmamglass/PATHGENN), a genome-scale metabolic model of Helicobacter pylori PeCan18. It holds 5 reactions and 5 genes.
The model file names no subsystems; reactions are grouped by the subsystem or pathway that their identifiers have in BiGG, VMH, KEGG or MetaCyc, so a group may be only a fragment of its pathway.
Identifiers like mvo:Mvol_0588 are KEGG genes, often of other species, which seem to stand in for this genome's matching genes.

1. Hydrogen:Coenzyme F420 Oxidoreductase (rxn06299_c), EC 1.12.98.1
   Coenzyme F420 + H2 + H+ <-> Reduced coenzyme F420  (cytosol)
   Genes: mvo:Mvol_0588

2. Formate dehydrogenase (NADP+) (rxn33750_c), EC 1.17.1.10, 1.2.1.43
   NADP + Formate -> NADPH + CO2  (cytosol)
   Genes: geb:GM18_3695

3. 5,10-methylenetetrahydromethanopterin:glycine hydroxymethyltransferase (rxn15964_c), EC 2.1.2.-, 2.1.2.1
   H4MPT + L-Serine <-> 5,10-Methylenetetrahydromethanopterin + H2O + Glycine  (cytosol)
   Genes: hca:HPPC18_00915

4. Fructose-Bisphosphate Aldolase, Putative (rxn31335_c), EC 4.1.2.13
   Glycerone-phosphate + Glyceraldehyde3-phosphate <-> D-fructose-1,6-bisphosphate  (cytosol)
   Genes: hpj:jhp_0162

5. Fructose-1,6-Bisphosphatase, Putative / D-Fructose-1,6-Bisphosphate 1-Phosphohydrolase, Putative / Fbpase, Putative (rxn31218_c), EC 3.1.3.11
   H2O + D-fructose-1,6-bisphosphate <-> Phosphate + D-fructose-6-phosphate  (cytosol)
   Genes: hca:HPPC18_06840